Ubiquinone and other terpenoid-quinone biosynthesis in Aspergillus fumigatus Af293
Subsystem of 1-D-2-2s-3 (bnsb-lab-iith/NAViFluX), a genome-scale metabolic model of Aspergillus fumigatus Af293. It holds 3 reactions and 6 genes.
The model file names no subsystems; reactions are grouped by the subsystem or pathway that their identifiers have in BiGG, VMH, KEGG or MetaCyc, so a group may be only a fragment of its pathway.

1. 4-Hydroxyphenylpyruvate:oxygen oxidoreductase (hydroxylating,decarboxylating), EC 1.13.11.27
   oxygen + 3-(4-hydroxyphenyl)pyruvate => CO2 + homogentisate  (cytosol)
   Genes: AFUA_4G10620 or hppD or AFUA_3G14820 or AFUA_1G11560
   Rhea 16192; KEGG R02521; MetaNetX MNXR94843

2. L-tyrosine:2-oxoglutarate aminotransferase, EC 2.6.1.1, 2.6.1.5, 2.6.1.9, 2.6.1.57
   L-glutamate + 3-(4-hydroxyphenyl)pyruvate <=> 2-oxoglutarate + L-tyrosine  (cytosol)
   Genes: aro8
   Rhea 15096; KEGG R00734; MetaNetX MNXR105000

3. chorismate hydroxymutase, EC 5.4.4.2
   chorismate <=> isochorismate  (cytosol)
   Genes: AFUA_6G12110
   Rhea 18988; KEGG R01717

Genes: AFUA_4G10620, hppD, AFUA_3G14820, AFUA_1G11560, aro8, AFUA_6G12110